Organism: Mus musculus
Category: Metabolic
Propagated by homology from PW037998

Summary
A triglyceride (TG, triacylglycerol, TAG, or triacylglyceride) is an ester derived from glycerol and three fatty acids. Triglycerides are the main constituents of body fat in humans and other animals, as well as vegetable fat. They are also present in the blood to enable the bidirectional transference of adipose fat and blood glucose from the liver, and are a major component of human skin oils. (Wikipedia) De novo biosynthesis of triglycerides is also known as the phosphatidic acid pathway, and it is mainly associated with the liver and adipose tissue. All membrane-localized enzymes are coloured dark green in the image. First, dihydroxyacetone phosphate (or glycerone phosphate) from glycolysis is used by the cytosolic enzyme glycerol-3-phosphate dehydrogenase [NAD(+)] to synthesize sn-glycerol 3-phosphate. Second, the mitochondrial outer membrane enzyme glycerol-3-phosphate acyltransferase esterifies an acyl-group to the sn-1 position of sn-glycerol 3-phosphate to form 1-acyl-sn-glycerol 3-phosphate (lysophosphatidic acid or LPA). The next three steps are localized to the endoplasmic reticulum membrane. The enzyme 1-acyl-sn-glycerol-3-phosphate acyltransferase converts LPA into phosphatidic acid (1,2-diacyl-sn-glycerol 3-phosphate) by esterifying an acyl-group to the sn-2 position of the glycerol backbone. Next, magnesium-dependent phosphatidate phosphatase catalyzes the conversion of phosphatidic acid into diacylglycerol. Last, the enzyme diacylglycerol O-acyltransferase synthesizes triacylglycerol from diacylglycerol and a fatty acyl-CoA.

Reactions among these elements
1. Dihydroxyacetone phosphate + NADH => Glycerol 3-phosphate + NAD; catalyst: Glycerol-3-phosphate dehydrogenase [NAD(+)], cytoplasmic (Gpd1)
2. Nervonoyl-CoA + Glycerol 3-phosphate => Coenzyme A + LysoPA(24:1(15Z)/0:0); catalyst: Glycerol-3-phosphate acyltransferase (Gpam)
3. LysoPA(24:1(15Z)/0:0) + Eicosadienoyl-CoA => Coenzyme A + PA(24:1(15Z)/20:2(11Z,14Z)); catalyst: 1-Acyl-sn-glycerol-3-phosphate acyltransferase
4. PA(24:1(15Z)/20:2(11Z,14Z)) + Water => DG(24:1(15Z)/20:2(11Z,14Z)/0:0) + Phosphate; catalyst: Phosphatidate phosphatase
5. DG(24:1(15Z)/20:2(11Z,14Z)/0:0) + Linoleoyl-CoA => TG(24:1(15Z)/20:2(11Z,14Z)/18:2(9Z,12Z)) + Coenzyme A; catalyst: Diacylglycerol O-acyltransferase

Proteins
Glycerol-3-phosphate dehydrogenase [NAD(+)], cytoplasmic (Gpd1, P13707)

Metabolites
Coenzyme A; DG(24:1(15Z)/20:2(11Z,14Z)/0:0); Dihydroxyacetone phosphate; Eicosadienoyl-CoA; Glycerol 3-phosphate; Hydrogen Ion; Linoleoyl-CoA; LysoPA(24:1(15Z)/0:0); NAD; NADH; Nervonoyl-CoA; PA(24:1(15Z)/20:2(11Z,14Z)); Phosphate; TG(24:1(15Z)/20:2(11Z,14Z)/18:2(9Z,12Z)); Water

Pathway: De Novo Triacylglycerol Biosynthesis TG(24:1(15Z)/20:2(11Z,14Z)/18:2(9Z,12Z)) (PW147354)